A KEGG organism pathway
Organism: Erythrobacter litoralis HTCC2594 (Prokaryotes > Bacteria > Alphaproteobacteria > Erythrobacter)
Derived from the reference map by orthology, which does not show that the pathway is active here.

[Reaction sequence 1]
1. Phosphatidate => CDP-diacylglycerol. CTP + Phosphatidate <=> Diphosphate + CDP-diacylglycerol (R01799, EC 2.7.7.41). Catalysed by phosphatidate cytidylyltransferase: ELI_03800.
2. CDP-diacylglycerol => Phosphatidylserine. CDP-diacylglycerol + L-Serine <=> CMP + Phosphatidylserine (R01800, EC 2.7.8.8). Catalysed by CDP-diacylglycerol---serine O-phosphatidyltransferase: ELI_03755.
3. Phosphatidylserine => Phosphatidylethanolamine. Phosphatidylserine <=> Phosphatidylethanolamine + CO2 (R02055, EC 4.1.1.65). Catalysed by phosphatidylserine decarboxylase: ELI_11985, ELI_03750.

[Further reactions]
* 1,2-Diacyl-sn-glycerol => Phosphatidate. ATP + 1,2-Diacyl-sn-glycerol <=> ADP + Phosphatidate (R02240, EC 2.7.1.107). Catalysed by diacylglycerol kinase (ATP): ELI_12585.
* sn-Glycero-3-phosphocholine => sn-Glycerol 3-phosphate + Choline. sn-Glycero-3-phosphocholine + H2O <=> Choline + sn-Glycerol 3-phosphate (R01030, EC 3.1.4.46). Catalysed by glycerophosphoryl diester phosphodiesterase: ELI_14530.
* sn-Glycerol 3-phosphate <=> Glycerone phosphate. sn-Glycerol 3-phosphate + NAD+ <=> Glycerone phosphate + NADH + H+ (R00842, EC 1.1.1.94). Catalysed by glycerol-3-phosphate dehydrogenase (NAD(P)+): ELI_09165.
* 1-Acyl-sn-glycerol 3-phosphate => Phosphatidate. Phosphatidate + CoA <=> 1-Acyl-sn-glycerol 3-phosphate + Acyl-CoA (R02241, EC 2.3.1.51). Catalysed by 1-acyl-sn-glycerol-3-phosphate acyltransferase: ELI_11425.
* sn-Glycerol 3-phosphate <=> Glycerone phosphate. sn-Glycerol 3-phosphate + NADP+ <=> Glycerone phosphate + NADPH + H+ (R00844, EC 1.1.1.94). Catalysed by glycerol-3-phosphate dehydrogenase (NAD(P)+): ELI_09165.
* sn-Glycerol 3-phosphate <=> Glycerone phosphate. sn-Glycerol 3-phosphate + FAD <=> Glycerone phosphate + FADH2 (R00848, EC 1.1.5.3). Catalysed by glycerol-3-phosphate dehydrogenase: ELI_03510.
* sn-Glycerol 3-phosphate => 1-Acyl-sn-glycerol 3-phosphate. Acyl phosphate + sn-Glycerol 3-phosphate <=> 1-Acyl-sn-glycerol 3-phosphate + Orthophosphate (R12241, EC 2.3.1.275). Catalysed by acyl phosphate:glycerol-3-phosphate acyltransferase: ELI_04795.
* sn-Glycero-3-phosphoethanolamine => Ethanolamine + sn-Glycerol 3-phosphate. sn-Glycero-3-phosphoethanolamine + H2O <=> Ethanolamine + sn-Glycerol 3-phosphate (R01470, EC 3.1.4.46). Catalysed by glycerophosphoryl diester phosphodiesterase: ELI_14530.
* CDP-diacylglycerol => Phosphatidylglycerophosphate. CDP-diacylglycerol + sn-Glycerol 3-phosphate <=> CMP + Phosphatidylglycerophosphate (R01801, EC 2.7.8.5). Catalysed by CDP-diacylglycerol---glycerol-3-phosphate 3-phosphatidyltransferase: ELI_03945.
* Phosphatidylglycerol => Cardiolipin. 2 Phosphatidylglycerol <=> Cardiolipin + Glycerol (R07390, EC 2.7.8.-). Catalysed by cardiolipin synthase A/B: ELI_10975.

[Other genes on the map]
* ELI_01535: lysophospholipase L2 [K01048; EC 3.1.1.5]

This pathway is Glycerophospholipid metabolism - Erythrobacter litoralis HTCC2594.
KEGG pathway eli00564
Class: Metabolism > Lipid metabolism

[Modules complete in this genome]
* Phosphatidylethanolamine (PE) biosynthesis, PA => PS => PE (M00093)
